Thiamine metabolism in Bacillus mycoides VD078
Subsystem of AGORA2 Bacillus mycoides VD078, a genome-scale metabolic model of Bacillus mycoides VD078, version 2.01. It holds 18 reactions and 26 genes.

reaction | equation | compartment | EC | gene rule | PMID
4-amino-5-hydroxymethyl-2-methylpyrimidine synthetase | 5-amino-1-(5-phospho-D-ribosyl)imidazole + H2O → 4-Amino-5-hydroxymethyl-2-methylpyrimidine + glycolaldehyde + 0.5 O2 + phosphate | cytosol | - | III_RS01645 | -
hydroxymethylpyrimidine kinase (ATP) | 4-Amino-5-hydroxymethyl-2-methylpyrimidine + ATP → 4-Amino-2-methyl-5-phosphomethylpyrimidine + ADP + H+ | cytosol | 2.7.1.49 | III_RS22740 | -
phosphomethylpyrimidine kinase | 4-Amino-2-methyl-5-phosphomethylpyrimidine + ATP → 2-Methyl-4-amino-5-hydroxymethylpyrimidine diphosphate + ADP | cytosol | 2.7.4.7 | III_RS22740 | -
thiamine-phosphate diphosphorylase | 2-Methyl-4-amino-5-hydroxymethylpyrimidine diphosphate + 4-Methyl-5-(2-phosphoethyl)-thiazole + H+ → Diphosphate + Thiamin monophosphate | cytosol | 2.5.1.3 | III_RS24260 | -
thiamine-phosphate kinase | ATP + Thiamin monophosphate → ADP + Thiamine diphosphate | cytosol | 2.7.4.16 | - | -
Thiamin Pyrophosphatase | H2O + Thiamine diphosphate → H+ + phosphate + Thiamin monophosphate | cytosol | 3.6.1.-, 3.6.1.15 | WP_002143277.1 | -
Thiamine-phosphate diphosphorylase | 2-Methyl-4-amino-5-hydroxymethylpyrimidine diphosphate + 4-Methyl-5-[2-(phosphonooxy)ethyl]-1,3-thiazole-2-carboxylate + 2 H+ ⇌ CO2 + Diphosphate + Thiamin monophosphate | cytosol | - | 1053227.3.5021_5.peg | -
4-amino-2-methyl-5-phosphomethylpyrimidine synthetase | 5-amino-1-(5-phospho-D-ribosyl)imidazole + H2O + NAD+ → 4-Amino-2-methyl-5-phosphomethylpyrimidine + 2 Formate + 3 H+ + NADH | cytosol | - | - | -
4-amino-2-methyl-5-phosphomethylpyrimidine synthetase | 5-amino-1-(5-phospho-D-ribosyl)imidazole + S-Adenosyl-L-methionine → 4-Amino-2-methyl-5-phosphomethylpyrimidine + carbon monoxide + 5-Deoxyadenosine + Formate + 2 H+ + L-methionine | cytosol | - | 1053227.3.327_16.peg | -
Glycine oxidase | Glycine + O2 → Hydrogen peroxide + Iminoglycine | cytosol | 1.4.3.19 | 1053227.3.4724.peg | -
Thiazole synthase | 1-deoxy-D-xylulose 5-phosphate + Iminoglycine + Thiocarboxy-[ThiS protein] ⇌ 2-[(2R,5Z)-2-Carboxy-4-methylthiazol-5(2H)-ylidene]ethyl phosphate + 2 H2O + H+ + [ThiS protein] | cytosol | - | 1053227.3.4722.peg | -
Glycine oxidase | Glycine + H2O + O2 → glyoxylate + Hydrogen peroxide + Ammonium | cytosol | 1.4.3.19, 1.4.3.3 | III_RS22760 or WP_002169128.1 | -
tRNA uracil 4-sulfurtransferase | Adenylyl-[ThiS protein] + S-sulfanylcysteine-[IscS protein] + NADPH ⇌ AMP + HS-[IscS protein] + NADP+ + Thiocarboxy-[ThiS protein] | cytosol | - | 1053227.3.880_21.peg | -
thiazole phosphate synthesis | ATP + L-cysteine + 1-deoxy-D-xylulose 5-phosphate + L-tyrosine → 4-Hydroxy-benzyl alcohol + 4-Methyl-5-(2-phosphoethyl)-thiazole + L-alanine + AMP + CO2 + H2O + H+ + Diphosphate | cytosol | - | III_RS22755 and III_RS22750 and unknown genes and III_RS22745 and (III_RS05560 or WP_002015930.1 or WP_002167626.1 or III_RS05395 or WP_002129219.1) | -
Thiamin Pyrophosphokinase (Ec 2.7.6.2) | ATP + Thiamin → AMP + H+ + Thiamine diphosphate | cytosol | 2.7.6.2 | III_RS08230 | -
thiamine kinase | ATP + Thiamin → ADP + H+ + Thiamin monophosphate | cytosol | 2.7.1.89 | WP_033713502.1 | -
thiaminase | H2O + Thiamin → 4-Amino-5-hydroxymethyl-2-methylpyrimidine + 4-Methyl-5-(2-hydroxyethyl)-thiazole + H+ | cytosol | 3.5.99.2 | III_RS13780 or (III_RS07250 or WP_002033913.1) | -
hydroxyethylthiazole kinase | 4-Methyl-5-(2-hydroxyethyl)-thiazole + ATP → 4-Methyl-5-(2-phosphoethyl)-thiazole + ADP + H+ | cytosol | 2.7.1.50 | III_RS24265 or WP_002091241.1 | -

Genes: III_RS01645, 1053227.3.327_16.peg, 1053227.3.4722.peg, 1053227.3.4724.peg, III_RS22760, WP_002169128.1, III_RS24265, WP_002091241.1, III_RS22740, WP_002143277.1, 1053227.3.880_21.peg, III_RS22755, III_RS22750, III_RS22745, III_RS05560, WP_002015930.1, WP_002167626.1, III_RS05395, WP_002129219.1, III_RS08230, WP_033713502.1, III_RS13780, III_RS07250, WP_002033913.1, III_RS24260, 1053227.3.5021_5.peg